Arginine and proline metabolism in an organism or community that the file does not name
Subsystem of rm_A_aegypti (natJimenez/eukaryo_methods), a genome-scale metabolic model of an organism or community that the file does not name. It holds 13 reactions and 62 genes.
The model file names no subsystems; reactions are grouped by the subsystem or pathway that their identifiers have in BiGG, VMH, KEGG or MetaCyc, so a group may be only a fragment of its pathway.

1. acetylpolyamine amidohydrolase (MNXR106844), EC 3.5.1.62
   N-acetylputrescine + H2O => acetate + putrescine  (system)
   Genes: XP_021694948.1 or XP_021694949.1

2. 4-acetamidobutanal dehydrogenase (MNXR101805), EC 1.2.1.3
   4-acetamidobutanal + NAD+ + H2O => 4-acetamidobutanoate + NADH + 2 H+  (system)
   Genes: XP_001653648.2 or XP_001660495.2

3. arginase (MNXR95945), EC 3.5.3.1
   L-arginine + H2O <=> L-ornithine + urea  (system)
   Genes: XP_001662057.1

4. ornithine aminotransferase;ornithine delta-transaminase;ornithine delta-aminotransferase;ornithine-delta-aminotransferase (MNXR102220), EC 2.6.1.13
   2-oxoglutarate + L-ornithine <=> L-glutamate + L-glutamate-5-semialdehyde  (system)
   Genes: XP_001650687.1 or XP_021704181.1 or XP_021704182.1

5. 1-pyrroline-5-carboxylate dehydrogenase;L-glutamate gamma-semialdehyde dehydrogenase;Delta1-pyrroline-5-carboxylate dehydrogenase (MNXR103352), EC 1.2.1.88
   L-glutamate-5-semialdehyde + NAD+ + H2O => L-glutamate + NADH + 2 H+  (system)
   Genes: XP_001650875.1

6. glutamate 5-kinase;gamma-glutamyl kinase (MNXR100277), EC 2.7.2.11
   ATP + L-glutamate => ADP + gamma-L-glutamyl 5-phosphate  (system)
   Genes: XP_001652254.1

7. glutamate-5-semialdehyde dehydrogenase;gamma-glutamyl phosphate reductase (MNXR99896), EC 1.2.1.41
   gamma-L-glutamyl 5-phosphate + NADPH + H+ => L-glutamate-5-semialdehyde + NADP+ + phosphate  (system)
   Genes: XP_001652254.1

8. ornithine decarboxylase (MNXR102209), EC 4.1.1.17
   L-ornithine + H+ => CO2 + putrescine  (system)
   Genes: XP_001647940.2 or XP_001651339.2 or XP_001652949.1 or XP_021692949.1 or XP_021708670.1 or XP_021708713.1

9. arginine kinase (MNXR95943), EC 2.7.3.3
   L-arginine + ATP <=> ADP + Nomega-phospho-L-arginine + H+  (system)
   Genes: XP_001653723.1 or XP_001657389.1 or XP_021697332.1 or XP_021697333.1 or XP_021697334.1 or XP_021697335.1 or XP_021697336.1 or XP_021701228.1 or XP_021701230.1 or XP_021701231.1 or XP_021701232.1 or XP_021701233.1 or XP_021701235.1 or XP_021701236.1 or XP_021701237.1

10. spermine oxidase (MNXR146094), EC 1.5.3.17, 1.5.3.16
   oxygen + spermine + H2O => 3-aminopropanal + hydrogen peroxide + spermidine  (system)
   Genes: XP_001652819.2 or XP_001653661.2 or XP_001653662.2 or XP_001653663.2 or XP_021704949.1

11. nitric-oxide synthase;nitric oxide synthase (MNXR191213), EC 1.14.13.39
   2 L-arginine + 3 NADPH + 4 oxygen + H+ => 2 L-citrulline + 3 NADP+ + 2 nitric oxide + 4 H2O  (system)
   Genes: XP_021703595.1 or XP_021703596.1

12. pyrroline-5-carboxylate reductase;PCA reductase (MNXR116172), EC 1.5.1.2
   (S)-1-pyrroline-5-carboxylate + NADH-P-OR-NOP + 2 H+ => NAD-P-OR-NOP + L-proline  (system)
   Genes: XP_001653270.2 or XP_001658084.2 or XP_001660440.2

13. proline dehydrogenase (MNXR119011), EC 1.5.5.2
   ETR-Quinones + L-proline => ETR-Quinols + (S)-1-pyrroline-5-carboxylate + H+  (system)
   Genes: XP_001663619.2 or XP_021704404.1 or XP_021704406.1 or XP_021704407.1 or XP_021704408.1 or XP_021704409.1 or XP_021704410.1 or XP_021704411.1 or XP_021704412.1 or XP_021704413.1 or XP_021704414.1 or XP_021704415.1 or XP_021704416.1 or XP_021704417.1 or XP_021704418.1 or XP_021704419.1 or XP_021704420.1 or XP_021704422.1 or XP_021704423.1 or XP_021704424.1 or XP_021704425.1

Genes: XP_021694948.1, XP_021694949.1, XP_001653648.2, XP_001660495.2, XP_001662057.1, XP_001652254.1, XP_001650875.1, XP_001650687.1, XP_021704181.1, XP_021704182.1, XP_001653270.2, XP_001658084.2, XP_001660440.2, XP_001647940.2, XP_001651339.2, XP_001652949.1, XP_021692949.1, XP_021708670.1, XP_021708713.1, XP_001653723.1, XP_001657389.1, XP_021697332.1, XP_021697333.1, XP_021697334.1, XP_021697335.1, XP_021697336.1, XP_021701228.1, XP_021701230.1, XP_021701231.1, XP_021701232.1, XP_021701233.1, XP_021701235.1, XP_021701236.1, XP_021701237.1, XP_001663619.2, XP_021704404.1, XP_021704406.1, XP_021704407.1, XP_021704408.1, XP_021704409.1, XP_021704410.1, XP_021704411.1, XP_021704412.1, XP_021704413.1, XP_021704414.1, XP_021704415.1, XP_021704416.1, XP_021704417.1, XP_021704418.1, XP_021704419.1, XP_021704420.1, XP_021704422.1, XP_021704423.1, XP_021704424.1, XP_021704425.1, XP_001652819.2, XP_001653661.2, XP_001653662.2, XP_001653663.2, XP_021704949.1, XP_021703595.1, XP_021703596.1